Sulfur cycle - Desmodus rotundus (common vampire bat)
KEGG pathway dro01320
Organism: Desmodus rotundus (common vampire bat) (Eukaryotes > Animals > Mammals > Chiroptera)
Projected from a reference pathway through KEGG orthologs, so not all of it need apply to this organism.
Class: Pathway map

[Reactions]
Sulfate => Adenylyl sulfate. ATP + Sulfate <=> Diphosphate + Adenylyl sulfate (R00529, EC 2.7.7.4). Catalysed by 3'-phosphoadenosine 5'-phosphosulfate synthase: PAPSS1 (112296373), PAPSS2 (112307351).
Adenylyl sulfate => 3'-Phosphoadenylyl sulfate. ATP + Adenylyl sulfate <=> ADP + 3'-Phosphoadenylyl sulfate (R00509, EC 2.7.1.25). Catalysed by 3'-phosphoadenosine 5'-phosphosulfate synthase: PAPSS1, PAPSS2.
